Metabolic pathways - Thioalkalivibrio nitratireducens (part 2 of 8)
KEGG pathway tni01100
Organism: Thioalkalivibrio nitratireducens (Prokaryotes > Bacteria > other Gammaproteobacteria > Thioalkalivibrio)
Projected from a reference pathway through KEGG orthologs, so not all of it need apply to this organism.

[Pimeloyl-ACP biosynthesis, BioC-BioH pathway, malonyl-ACP => pimeloyl-ACP (module M00572, complete in this genome)]
Step 1: Malonyl-[acyl-carrier protein] <=> Malonyl-[acp] methyl ester. S-Adenosyl-L-methionine + Malonyl-[acyl-carrier protein] <=> S-Adenosyl-L-homocysteine + Malonyl-[acp] methyl ester (R09543, EC 2.1.1.197). Catalysed by malonyl-CoA O-methyltransferase: bioC_[H] (TVNIR_0192).
Step 2: Malonyl-[acp] methyl ester <=> 3-Ketoglutaryl-[acp] methyl ester. Malonyl-[acp] methyl ester + Malonyl-[acyl-carrier protein] <=> 3-Ketoglutaryl-[acp] methyl ester + CO2 + Acyl-carrier protein (R10115, EC 2.3.1.179). Catalysed by 3-oxoacyl-[acyl-carrier-protein] synthase II: fabF_[H].
Step 3: 3-Ketoglutaryl-[acp] methyl ester <=> 3-Hydroxyglutaryl-[acp] methyl ester. 3-Ketoglutaryl-[acp] methyl ester + NADPH + H+ <=> 3-Hydroxyglutaryl-[acp] methyl ester + NADP+ (R10116, EC 1.1.1.100). Catalysed by 3-oxoacyl-[acyl-carrier protein] reductase: fabG_[H], TVNIR_2307.
Step 4: 3-Hydroxyglutaryl-[acp] methyl ester <=> Enoylglutaryl-[acp] methyl ester. 3-Hydroxyglutaryl-[acp] methyl ester <=> Enoylglutaryl-[acp] methyl ester + H2O (R10117, EC 4.2.1.59). Catalysed by 3-hydroxyacyl-[acyl-carrier-protein] dehydratase: fabZ_[H].
Step 5: Enoylglutaryl-[acp] methyl ester <=> Glutaryl-[acp] methyl ester. Enoylglutaryl-[acp] methyl ester + NADPH + H+ <=> Glutaryl-[acp] methyl ester + NADP+ (R10118, EC 1.3.1.10). Catalysed by enoyl-[acyl-carrier protein] reductase I: fabI_[H].
Step 6: Glutaryl-[acp] methyl ester <=> 3-Ketopimeloyl-[acp] methyl ester. Glutaryl-[acp] methyl ester + Malonyl-[acyl-carrier protein] <=> 3-Ketopimeloyl-[acp] methyl ester + CO2 + Acyl-carrier protein (R10119, EC 2.3.1.179). Catalysed by 3-oxoacyl-[acyl-carrier-protein] synthase II: fabF_[H].
Step 7: 3-Ketopimeloyl-[acp] methyl ester <=> 3-Hydroxypimeloyl-[acp] methyl ester. 3-Ketopimeloyl-[acp] methyl ester + NADPH + H+ <=> 3-Hydroxypimeloyl-[acp] methyl ester + NADP+ (R10120, EC 1.1.1.100). Catalysed by 3-oxoacyl-[acyl-carrier protein] reductase: fabG_[H], TVNIR_2307.
Step 8: 3-Hydroxypimeloyl-[acp] methyl ester <=> Enoylpimeloyl-[acp] methyl ester. 3-Hydroxypimeloyl-[acp] methyl ester <=> Enoylpimeloyl-[acp] methyl ester + H2O (R10121, EC 4.2.1.59). Catalysed by 3-hydroxyacyl-[acyl-carrier-protein] dehydratase: fabZ_[H].
Step 9: Enoylpimeloyl-[acp] methyl ester <=> Pimeloyl-[acyl-carrier protein] methyl ester. Enoylpimeloyl-[acp] methyl ester + NADPH + H+ <=> Pimeloyl-[acyl-carrier protein] methyl ester + NADP+ (R10122, EC 1.3.1.10). Catalysed by enoyl-[acyl-carrier protein] reductase I: fabI_[H].
Step 10: Pimeloyl-[acyl-carrier protein] methyl ester <=> Pimeloyl-[acyl-carrier protein]. Pimeloyl-[acyl-carrier protein] methyl ester + H2O <=> Pimeloyl-[acyl-carrier protein] + Methanol (R09725, EC 3.1.1.85). Catalysed by pimeloyl-[acyl-carrier protein] methyl ester esterase: bioH_[H] (TVNIR_0191).

[Riboflavin biosynthesis, plants and bacteria, GTP => riboflavin/FMN/FAD (module M00125, complete in this genome)]
Step 1: GTP <=> 2,5-Diamino-6-(5-phospho-D-ribosylamino)pyrimidin-4(3H)-one. GTP + 4 H2O <=> Formate + 2,5-Diamino-6-(5-phospho-D-ribosylamino)pyrimidin-4(3H)-one + 2 Orthophosphate (R00425, EC 3.5.4.25). Catalysed by GTP cyclohydrolase II: ribBA_[H] (TVNIR_1316); 3,4-dihydroxy 2-butanone 4-phosphate synthase / GTP cyclohydrolase II: ribB_[H] (TVNIR_2873).
Step 2: 2,5-Diamino-6-(5-phospho-D-ribosylamino)pyrimidin-4(3H)-one <=> 5-Amino-6-(5'-phosphoribosylamino)uracil. 2,5-Diamino-6-(5-phospho-D-ribosylamino)pyrimidin-4(3H)-one + H2O <=> 5-Amino-6-(5'-phosphoribosylamino)uracil + Ammonia (R03459, EC 3.5.4.26). Catalysed by diaminohydroxyphosphoribosylaminopyrimidine deaminase / 5-amino-6-(5-phosphoribosylamino)uracil reductase: TVNIR_2876.
Step 3: 5-Amino-6-(5'-phosphoribosylamino)uracil <=> 5-Amino-6-(5'-phospho-D-ribitylamino)uracil. 5-Amino-6-(5'-phospho-D-ribitylamino)uracil + NADP+ <=> 5-Amino-6-(5'-phosphoribosylamino)uracil + NADPH + H+ (R03458, EC 1.1.1.193). Catalysed by diaminohydroxyphosphoribosylaminopyrimidine deaminase / 5-amino-6-(5-phosphoribosylamino)uracil reductase: TVNIR_2876.
Step 4: 5-Amino-6-(5'-phospho-D-ribitylamino)uracil <=> 5-Amino-6-(1-D-ribitylamino)uracil. 5-Amino-6-(5'-phospho-D-ribitylamino)uracil + H2O <=> 5-Amino-6-(1-D-ribitylamino)uracil + Orthophosphate (R07280, EC 3.1.3.104). Catalysed by FMN hydrolase / 5-amino-6-(5-phospho-D-ribitylamino)uracil phosphatase: yigB_[H] (TVNIR_0842).
Step 5: New starting compound: D-Ribulose 5-phosphate <=> L-3,4-Dihydroxybutan-2-one 4-phosphate. D-Ribulose 5-phosphate <=> L-3,4-Dihydroxybutan-2-one 4-phosphate + Formate (R07281, EC 4.1.99.12). Catalysed by 3,4-dihydroxy 2-butanone 4-phosphate synthase / GTP cyclohydrolase II: ribB_[H].
Step 6: 5-Amino-6-(1-D-ribitylamino)uracil + L-3,4-Dihydroxybutan-2-one 4-phosphate <=> 6,7-Dimethyl-8-(D-ribityl)lumazine. 5-Amino-6-(1-D-ribitylamino)uracil + L-3,4-Dihydroxybutan-2-one 4-phosphate <=> 6,7-Dimethyl-8-(D-ribityl)lumazine + 2 H2O + Orthophosphate (R04457, EC 2.5.1.78). Catalysed by 6,7-dimethyl-8-ribityllumazine synthase: ribH_[H] (TVNIR_0990).
Step 7: 6,7-Dimethyl-8-(D-ribityl)lumazine <=> Riboflavin. 2 6,7-Dimethyl-8-(D-ribityl)lumazine <=> Riboflavin + 5-Amino-6-(1-D-ribitylamino)uracil (R00066, EC 2.5.1.9). Catalysed by riboflavin synthase: ribE_[H] (TVNIR_2875).
Step 8: Riboflavin <=> FMN. ATP + Riboflavin <=> ADP + FMN (R00549, EC 2.7.1.26). Catalysed by riboflavin kinase / FMN adenylyltransferase: ribF_[H] (TVNIR_0167).
Step 9: FMN <=> FAD. ATP + FMN <=> Diphosphate + FAD (R00161, EC 2.7.7.2). Catalysed by riboflavin kinase / FMN adenylyltransferase: ribF_[H].

[Histidine biosynthesis, PRPP => histidine (module M00026, complete in this genome)]
Step 1: 5-Phospho-alpha-D-ribose 1-diphosphate <=> 1-(5-Phospho-D-ribosyl)-ATP. 1-(5-Phospho-D-ribosyl)-ATP + Diphosphate <=> ATP + 5-Phospho-alpha-D-ribose 1-diphosphate (R01071, EC 2.4.2.17). Catalysed by ATP phosphoribosyltransferase: hisG_[H] (TVNIR_2628); ATP phosphoribosyltransferase regulatory subunit: hisZ_[H] (TVNIR_3264).
Step 2: 1-(5-Phospho-D-ribosyl)-ATP <=> Phosphoribosyl-AMP. 1-(5-Phospho-D-ribosyl)-ATP + H2O <=> Phosphoribosyl-AMP + Diphosphate (R04035, EC 3.6.1.31). Catalysed by phosphoribosyl-ATP pyrophosphohydrolase: hisE_[H] (TVNIR_0068).
Step 3: Phosphoribosyl-AMP <=> 5-(5-Phospho-D-ribosylaminoformimino)-1-(5-phosphoribosyl)-imidazole-4-carboxamide. Phosphoribosyl-AMP + H2O <=> 5-(5-Phospho-D-ribosylaminoformimino)-1-(5-phosphoribosyl)-imidazole-4-carboxamide (R04037, EC 3.5.4.19). Catalysed by phosphoribosyl-AMP cyclohydrolase: hisI_[H] (TVNIR_0885).
Step 4: 5-(5-Phospho-D-ribosylaminoformimino)-1-(5-phosphoribosyl)-imidazole-4-carboxamide <=> N-(5'-Phospho-D-1'-ribulosylformimino)-5-amino-1-(5''-phospho-D-ribosyl)-4-imidazolecarboxamide (R04640, EC 5.3.1.16). Catalysed by phosphoribosylformimino-5-aminoimidazole carboxamide ribotide isomerase: hisA_[H] (TVNIR_0070).
Step 5: N-(5'-Phospho-D-1'-ribulosylformimino)-5-amino-1-(5''-phospho-D-ribosyl)-4-imidazolecarboxamide <=> D-erythro-1-(Imidazol-4-yl)glycerol 3-phosphate. N-(5'-Phospho-D-1'-ribulosylformimino)-5-amino-1-(5''-phospho-D-ribosyl)-4-imidazolecarboxamide + L-Glutamine <=> D-erythro-1-(Imidazol-4-yl)glycerol 3-phosphate + 1-(5'-Phosphoribosyl)-5-amino-4-imidazolecarboxamide + L-Glutamate (R04558, EC 4.3.2.10). Catalysed by imidazole glycerol-phosphate synthase subunit HisF: hisF_[H] (TVNIR_0069); imidazole glycerol-phosphate synthase subunit HisH: hisH_[H] (TVNIR_0071).
Step 6: D-erythro-1-(Imidazol-4-yl)glycerol 3-phosphate <=> 3-(Imidazol-4-yl)-2-oxopropyl phosphate. D-erythro-1-(Imidazol-4-yl)glycerol 3-phosphate <=> 3-(Imidazol-4-yl)-2-oxopropyl phosphate + H2O (R03457, EC 4.2.1.19). Catalysed by imidazoleglycerol-phosphate dehydratase: hisB_[H] (TVNIR_0072).
Step 7: 3-(Imidazol-4-yl)-2-oxopropyl phosphate <=> L-Histidinol phosphate. L-Histidinol phosphate + 2-Oxoglutarate <=> 3-(Imidazol-4-yl)-2-oxopropyl phosphate + L-Glutamate (R03243, EC 2.6.1.9). Catalysed by histidinol-phosphate aminotransferase: TVNIR_1810, hisC2_[H] (TVNIR_2625).
Step 8: L-Histidinol phosphate <=> L-Histidinol. Reaction R03013. No gene is listed for this step.
Step 9: L-Histidinol <=> L-Histidinal. L-Histidinol + NAD+ <=> L-Histidinal + NADH + H+ (R03012, EC 1.1.1.23). Catalysed by histidinol dehydrogenase: hisD_[H] (TVNIR_2626).
Step 10: L-Histidinal <=> L-Histidine. L-Histidinal + H2O + NAD+ <=> L-Histidine + NADH + H+ (R01163, EC 1.1.1.23). Catalysed by histidinol dehydrogenase: hisD_[H].

[Gluconeogenesis, oxaloacetate => fructose-6P (module M00003, complete in this genome)]
Step 1: Oxaloacetate <=> Phosphoenolpyruvate. GTP + Oxaloacetate <=> GDP + Phosphoenolpyruvate + CO2 (R00431, EC 4.1.1.32). Catalysed by phosphoenolpyruvate carboxykinase (GTP): pckG_[H] (TVNIR_0107). Alternatively: ITP + Oxaloacetate <=> IDP + Phosphoenolpyruvate + CO2 (R00726, EC 4.1.1.32). Catalysed by phosphoenolpyruvate carboxykinase (GTP): pckG_[H].
Step 2: Phosphoenolpyruvate <=> 2-Phospho-D-glycerate. Reaction R00658 (eno_[H]), as in step 9 of module M00001.
Step 3: 2-Phospho-D-glycerate <=> 3-Phospho-D-glycerate. Reaction R01518 (gpmI_[H]), as in step 8 of module M00001.
Step 4: 3-Phospho-D-glycerate <=> 3-Phospho-D-glyceroyl phosphate. Reaction R01512 (pgk_[H]), as in step 7 of module M00001.
Step 5: 3-Phospho-D-glyceroyl phosphate <=> D-Glyceraldehyde 3-phosphate. Reaction R01061 (gapA_[H]), as in step 6 of module M00001.
Step 6: D-Glyceraldehyde 3-phosphate <=> Glycerone phosphate. Reaction R01015 (tpiA_[H]), as in step 5 of module M00001.
Step 7: Glycerone phosphate + D-Glyceraldehyde 3-phosphate <=> D-Fructose 1,6-bisphosphate. Reaction R01068 (TVNIR_3070, fba_[H]), as in step 4 of module M00001.
Step 8: D-Fructose 1,6-bisphosphate <=> D-Fructose 6-phosphate. D-Fructose 1,6-bisphosphate + H2O <=> D-Fructose 6-phosphate + Orthophosphate (R00762, EC 3.1.3.11). Catalysed by fructose-1,6-bisphosphatase I: TVNIR_1507, fbp_[H] (TVNIR_3769).

[Menaquinone biosynthesis, chorismate (+ polyprenyl-PP) => menaquinol (module M00116, complete in this genome)]
Step 1: Chorismate <=> Isochorismate (R01717, EC 5.4.4.2). Catalysed by menaquinone-specific isochorismate synthase: menF_[H] (TVNIR_1660).
Step 2: Isochorismate <=> 2-Succinyl-5-enolpyruvyl-6-hydroxy-3-cyclohexene-1-carboxylate. Isochorismate + 2-Oxoglutarate <=> 2-Succinyl-5-enolpyruvyl-6-hydroxy-3-cyclohexene-1-carboxylate + CO2 (R08165, EC 2.2.1.9). Catalysed by 2-succinyl-5-enolpyruvyl-6-hydroxy-3-cyclohexene-1-carboxylate synthase: menD_[H] (TVNIR_1661).
Step 3: 2-Succinyl-5-enolpyruvyl-6-hydroxy-3-cyclohexene-1-carboxylate <=> (1R,6R)-6-Hydroxy-2-succinylcyclohexa-2,4-diene-1-carboxylate. 2-Succinyl-5-enolpyruvyl-6-hydroxy-3-cyclohexene-1-carboxylate <=> (1R,6R)-6-Hydroxy-2-succinylcyclohexa-2,4-diene-1-carboxylate + Pyruvate (R08166, EC 4.2.99.20). Catalysed by 2-succinyl-6-hydroxy-2,4-cyclohexadiene-1-carboxylate synthase: menH_[H] (TVNIR_1662).
Step 4: (1R,6R)-6-Hydroxy-2-succinylcyclohexa-2,4-diene-1-carboxylate <=> 2-Succinylbenzoate. 2-Succinylbenzoate + H2O <=> (1R,6R)-6-Hydroxy-2-succinylcyclohexa-2,4-diene-1-carboxylate (R04031, EC 4.2.1.113). Catalysed by o-succinylbenzoate synthase: menC_[H] (TVNIR_1664).
Step 5: 2-Succinylbenzoate <=> 2-Succinylbenzoyl-CoA. ATP + 2-Succinylbenzoate + CoA <=> AMP + Diphosphate + 2-Succinylbenzoyl-CoA (R04030, EC 6.2.1.26). Catalysed by o-succinylbenzoate---CoA ligase: menE_[H] (TVNIR_1665).
Step 6: 2-Succinylbenzoyl-CoA <=> 1,4-Dihydroxy-2-naphthoyl-CoA. 2-Succinylbenzoyl-CoA <=> 1,4-Dihydroxy-2-naphthoyl-CoA + H2O (R07263, EC 4.1.3.36). Catalysed by naphthoate synthase: menB_[H] (TVNIR_1663).
Step 7: 1,4-Dihydroxy-2-naphthoyl-CoA <=> 1,4-Dihydroxy-2-naphthoate. 1,4-Dihydroxy-2-naphthoyl-CoA + H2O <=> 1,4-Dihydroxy-2-naphthoate + CoA (R07262, EC 3.1.2.28). Catalysed by 1,4-dihydroxy-2-naphthoyl-CoA hydrolase: ydiI_[C] (TVNIR_1666).
Step 8: 1,4-Dihydroxy-2-naphthoate + all-trans-Polyprenyl diphosphate <=> Demethylmenaquinol. all-trans-Polyprenyl diphosphate + 1,4-Dihydroxy-2-naphthoate <=> Demethylmenaquinol + Diphosphate + CO2 (R10757, EC 2.5.1.74). Catalysed by 1,4-dihydroxy-2-naphthoate polyprenyltransferase: menA_[H] (TVNIR_2061).
Step 9: Demethylmenaquinol <=> Menaquinol. Demethylmenaquinol + S-Adenosyl-L-methionine <=> Menaquinol + S-Adenosyl-L-homocysteine (R09736, EC 2.1.1.163). Catalysed by demethylmenaquinone methyltransferase / 2-methoxy-6-polyprenyl-1,4-benzoquinol methylase: ubiE_[H] (TVNIR_0087), TVNIR_2848.

[Ubiquinone biosynthesis, prokaryotes, chorismate (+ polyprenyl-PP) => ubiquinol (module M00117, complete in this genome)]
Step 1: Chorismate <=> 4-Hydroxybenzoate. 4-Hydroxybenzoate + Pyruvate <=> Chorismate (R01302, EC 4.1.3.40). Catalysed by chorismate lyase / 3-hydroxybenzoate synthase: TVNIR_0102.
Step 2: 4-Hydroxybenzoate + all-trans-Polyprenyl diphosphate <=> 4-Hydroxy-3-polyprenylbenzoate. all-trans-Polyprenyl diphosphate + 4-Hydroxybenzoate <=> 4-Hydroxy-3-polyprenylbenzoate + Diphosphate (R05000, EC 2.5.1.39). Catalysed by 4-hydroxybenzoate polyprenyltransferase: ubiA_[H] (TVNIR_0406).
Step 3: 4-Hydroxy-3-polyprenylbenzoate <=> 2-Polyprenylphenol. 2-Polyprenylphenol + CO2 <=> 4-Hydroxy-3-polyprenylbenzoate (R04985, EC 4.1.1.98). Catalysed by 4-hydroxy-3-polyprenylbenzoate decarboxylase: ubiD_[H] (TVNIR_3824); flavin prenyltransferase: ubiX_[C] (TVNIR_2652).
Step 4: 2-Polyprenylphenol <=> 2-Polyprenyl-6-hydroxyphenol. 2-Polyprenylphenol + NADPH + H+ + Oxygen <=> 2-Polyprenyl-6-hydroxyphenol + NADP+ + H2O (R08768, EC 1.14.13.240). Catalysed by 2-polyprenylphenol 6-hydroxylase: visC_[H] (TVNIR_1063).
Step 5: 2-Polyprenyl-6-hydroxyphenol <=> 2-Polyprenyl-6-methoxyphenol. 2-Polyprenyl-6-hydroxyphenol + S-Adenosyl-L-methionine <=> 2-Polyprenyl-6-methoxyphenol + S-Adenosyl-L-homocysteine (R08769, EC 2.1.1.222). Catalysed by 2-polyprenyl-6-hydroxyphenyl methylase / 3-demethylubiquinone-9 3-methyltransferase: TVNIR_1415, TVNIR_1523.
Step 6: 2-Polyprenyl-6-methoxyphenol <=> 2-Methoxy-6-all-trans-polyprenyl-1,4-benzoquinol. 2-Polyprenyl-6-methoxyphenol + Oxygen <=> 2-Methoxy-6-all-trans-polyprenyl-1,4-benzoquinol + H2O (R12658, EC 1.14.13.-). Catalysed by 2-octaprenyl-6-methoxyphenol hydroxylase: ubiH_[H] (TVNIR_1062).
Step 7: 2-Methoxy-6-all-trans-polyprenyl-1,4-benzoquinol <=> 5-Methoxy-2-methyl-3-(all-trans-polyprenyl)benzene-1,4-diol. S-Adenosyl-L-methionine + 2-Methoxy-6-all-trans-polyprenyl-1,4-benzoquinol <=> S-Adenosyl-L-homocysteine + 5-Methoxy-2-methyl-3-(all-trans-polyprenyl)benzene-1,4-diol (R09737, EC 2.1.1.201). Catalysed by demethylmenaquinone methyltransferase / 2-methoxy-6-polyprenyl-1,4-benzoquinol methylase: ubiE_[H], TVNIR_2848.
Step 8: 5-Methoxy-2-methyl-3-(all-trans-polyprenyl)benzene-1,4-diol <=> 3-Demethylubiquinol. 5-Methoxy-2-methyl-3-(all-trans-polyprenyl)benzene-1,4-diol + Reduced acceptor + Oxygen <=> 3-Demethylubiquinol + Acceptor + H2O (R12067, EC 1.14.99.60). Catalysed by 3-demethoxyubiquinol 3-hydroxylase: coq7_[H] (TVNIR_0364).
Step 9: 3-Demethylubiquinol <=> Ubiquinol. S-Adenosyl-L-methionine + 3-Demethylubiquinol <=> S-Adenosyl-L-homocysteine + Ubiquinol (R12657, EC 2.1.1.64). Catalysed by 2-polyprenyl-6-hydroxyphenyl methylase / 3-demethylubiquinone-9 3-methyltransferase: TVNIR_1415, TVNIR_1523.

[Deoxyribonucleotide biosynthesis, ADP/GDP/CDP/UDP => dATP/dGTP/dCTP/dUTP (module M00053, complete in this genome)]
Step 1: ADP <=> dADP. dADP + Thioredoxin disulfide + H2O <=> Thioredoxin + ADP (R02017, EC 1.17.4.1). Catalysed by ribonucleoside-diphosphate reductase alpha chain: nrdA_[H] (TVNIR_2334), nrdEB_[H] (TVNIR_3568); ribonucleoside-diphosphate reductase beta chain: nrdB_[H] (TVNIR_2333).
Step 2: dADP <=> dATP. ATP + dADP <=> ADP + dATP (R01137, EC 2.7.4.6). Catalysed by nucleoside-diphosphate kinase: ndk_[H] (TVNIR_0872).
Step 3: New starting compound: GDP <=> dGDP. dGDP + Thioredoxin disulfide + H2O <=> GDP + Thioredoxin (R02019, EC 1.17.4.1). Catalysed by ribonucleoside-diphosphate reductase alpha chain: nrdA_[H], nrdEB_[H]; ribonucleoside-diphosphate reductase beta chain: nrdB_[H].
Step 4: dGDP <=> dGTP. ATP + dGDP <=> ADP + dGTP (R01857, EC 2.7.4.6). Catalysed by nucleoside-diphosphate kinase: ndk_[H].
Step 5: New starting compound: CDP <=> dCDP. dCDP + Thioredoxin disulfide + H2O <=> Thioredoxin + CDP (R02024, EC 1.17.4.1). Catalysed by ribonucleoside-diphosphate reductase alpha chain: nrdA_[H], nrdEB_[H]; ribonucleoside-diphosphate reductase beta chain: nrdB_[H].
Step 6: dCDP <=> dCTP. ATP + dCDP <=> ADP + dCTP (R02326, EC 2.7.4.6). Catalysed by nucleoside-diphosphate kinase: ndk_[H].
Step 7: New starting compound: UDP <=> dUDP. dUDP + Thioredoxin disulfide + H2O <=> Thioredoxin + UDP (R02018, EC 1.17.4.1). Catalysed by ribonucleoside-diphosphate reductase alpha chain: nrdA_[H], nrdEB_[H]; ribonucleoside-diphosphate reductase beta chain: nrdB_[H].
Step 8: dUDP <=> dUTP. ATP + dUDP <=> ADP + dUTP (R02331, EC 2.7.4.6). Catalysed by nucleoside-diphosphate kinase: ndk_[H].

[Siroheme biosynthesis, glutamyl-tRNA => siroheme (module M00846, complete in this genome)]
Step 1: L-Glutamyl-tRNA(Glu) <=> (S)-4-Amino-5-oxopentanoate. Reaction R04109 (hemA_[H]), as in step 2 of module M00121.
Step 2: (S)-4-Amino-5-oxopentanoate <=> 5-Aminolevulinate. Reaction R02272 (hemL_[H]), as in step 3 of module M00121.
Step 3: 5-Aminolevulinate <=> Porphobilinogen. Reaction R00036 (hemB_[H]), as in step 4 of module M00121.
Step 4: Porphobilinogen <=> Hydroxymethylbilane. Reaction R00084 (hemC_[H]), as in step 5 of module M00121.
Step 5: Hydroxymethylbilane <=> Uroporphyrinogen III. Reaction R03165 (hemD_[H]), as in step 6 of module M00121.
Step 6: Uroporphyrinogen III <=> Precorrin 2. 2 S-Adenosyl-L-methionine + Uroporphyrinogen III <=> 2 S-Adenosyl-L-homocysteine + Precorrin 2 (R03194, EC 2.1.1.107). Catalysed by uroporphyrin-III C-methyltransferase / precorrin-2 dehydrogenase / sirohydrochlorin ferrochelatase: cysG_[H] (TVNIR_2716).
Step 7: Precorrin 2 <=> Sirohydrochlorin. Precorrin 2 + NAD+ <=> Sirohydrochlorin + NADH + H+ (R03947, EC 1.3.1.76). Catalysed by uroporphyrin-III C-methyltransferase / precorrin-2 dehydrogenase / sirohydrochlorin ferrochelatase: cysG_[H].
Step 8: Sirohydrochlorin <=> Siroheme. Siroheme + 2 H+ <=> Fe2+ + Sirohydrochlorin (R02864, EC 4.99.1.4). Catalysed by uroporphyrin-III C-methyltransferase / precorrin-2 dehydrogenase / sirohydrochlorin ferrochelatase: cysG_[H].

[Ubiquinone biosynthesis, O2-independent, prokaryotes, chorismate (+ polyprenyl-PP) => ubiquinol (module M00989, complete in this genome)]
Step 1: Chorismate <=> 4-Hydroxybenzoate. Reaction R01302 (TVNIR_0102), as in step 1 of module M00117.
Step 2: 4-Hydroxybenzoate + all-trans-Polyprenyl diphosphate <=> 4-Hydroxy-3-polyprenylbenzoate. Reaction R05000 (ubiA_[H]), as in step 2 of module M00117.
Step 3: 4-Hydroxy-3-polyprenylbenzoate <=> 2-Polyprenylphenol. Reaction R04985 (ubiD_[H], ubiX_[C]), as in step 3 of module M00117.
Step 4: 2-Polyprenylphenol <=> 2-Polyprenyl-6-hydroxyphenol. 2-Polyprenylphenol + Prephenate + Acceptor <=> 2-Polyprenyl-6-hydroxyphenol + Phenylpyruvate + CO2 + Reduced acceptor (R13439, EC 1.97.1.15). Catalysed by 2-(all-trans-polyprenyl)phenol 6-hydroxylase (prephenate) UbiU: yhbU_[H] (TVNIR_1773); 2-(all-trans-polyprenyl)phenol 6-hydroxylase (prephenate) UbiV: yhbV_[H] (TVNIR_1774).
Step 5: 2-Polyprenyl-6-hydroxyphenol <=> 2-Polyprenyl-6-methoxyphenol. Reaction R08769 (TVNIR_1415, TVNIR_1523), as in step 5 of module M00117.
Step 6: 2-Polyprenyl-6-methoxyphenol <=> 2-Methoxy-6-all-trans-polyprenyl-1,4-benzoquinol. 2-Polyprenyl-6-methoxyphenol + Prephenate + Acceptor <=> 2-Methoxy-6-all-trans-polyprenyl-1,4-benzoquinol + Phenylpyruvate + CO2 + Reduced acceptor (R13440, EC 1.97.1.15). Catalysed by 2-(all-trans-polyprenyl)phenol 6-hydroxylase (prephenate) UbiU: yhbU_[H]; 2-(all-trans-polyprenyl)phenol 6-hydroxylase (prephenate) UbiV: yhbV_[H].
Step 7: 2-Methoxy-6-all-trans-polyprenyl-1,4-benzoquinol <=> 5-Methoxy-2-methyl-3-(all-trans-polyprenyl)benzene-1,4-diol. Reaction R09737 (ubiE_[H], TVNIR_2848), as in step 7 of module M00117.
Step 8: 5-Methoxy-2-methyl-3-(all-trans-polyprenyl)benzene-1,4-diol <=> 3-Demethylubiquinol. 5-Methoxy-2-methyl-3-(all-trans-polyprenyl)benzene-1,4-diol + Prephenate + Acceptor <=> 3-Demethylubiquinol + Phenylpyruvate + CO2 + Reduced acceptor (R13441, EC 1.97.1.15). Catalysed by 2-(all-trans-polyprenyl)phenol 6-hydroxylase (prephenate) UbiU: yhbU_[H]; 2-(all-trans-polyprenyl)phenol 6-hydroxylase (prephenate) UbiV: yhbV_[H].
Step 9: 3-Demethylubiquinol <=> Ubiquinol. Reaction R12657 (TVNIR_1415, TVNIR_1523), as in step 9 of module M00117.

[PreQ1 biosynthesis, GTP => 7-Aminomethyl-7-deazaguanine (module M00988, complete in this genome)]
Step 1: GTP <=> Formamidopyrimidine nucleoside triphosphate. GTP + H2O <=> Formamidopyrimidine nucleoside triphosphate (R00428, EC 3.5.4.16). Catalysed by GTP cyclohydrolase IA: folE1_[H] (TVNIR_2405).
Step 2: Formamidopyrimidine nucleoside triphosphate <=> 2,5-Diaminopyrimidine nucleoside triphosphate. Formamidopyrimidine nucleoside triphosphate + H2O <=> 2,5-Diaminopyrimidine nucleoside triphosphate + Formate (R05046, EC 3.5.4.16). Catalysed by GTP cyclohydrolase IA: folE1_[H].
Step 3: 2,5-Diaminopyrimidine nucleoside triphosphate <=> 2,5-Diamino-6-(5'-triphosphoryl-3',4'-trihydroxy-2'-oxopentyl)-amino-4-oxopyrimidine (R05048, EC 3.5.4.16). Catalysed by GTP cyclohydrolase IA: folE1_[H].
Step 4: 2,5-Diamino-6-(5'-triphosphoryl-3',4'-trihydroxy-2'-oxopentyl)-amino-4-oxopyrimidine <=> 7,8-Dihydroneopterin 3'-triphosphate. 7,8-Dihydroneopterin 3'-triphosphate + H2O <=> 2,5-Diamino-6-(5'-triphosphoryl-3',4'-trihydroxy-2'-oxopentyl)-amino-4-oxopyrimidine (R04639, EC 3.5.4.16). Catalysed by GTP cyclohydrolase IA: folE1_[H].
Step 5: 7,8-Dihydroneopterin 3'-triphosphate <=> 6-Carboxy-5,6,7,8-tetrahydropterin. 7,8-Dihydroneopterin 3'-triphosphate + H2O <=> 6-Carboxy-5,6,7,8-tetrahydropterin + Acetaldehyde + Triphosphate (R09959, EC 4.1.2.50). Catalysed by 6-pyruvoyltetrahydropterin/6-carboxytetrahydropterin synthase: queD_[H] (TVNIR_2462).
Step 6: 6-Carboxy-5,6,7,8-tetrahydropterin <=> 7-Carboxy-7-carbaguanine. 6-Carboxy-5,6,7,8-tetrahydropterin <=> 7-Carboxy-7-carbaguanine + Ammonia (R10002, EC 4.3.99.3). Catalysed by 7-carboxy-7-deazaguanine synthase: queE_[H] (TVNIR_3366).
Step 7: 7-Carboxy-7-carbaguanine <=> 7-Cyano-7-carbaguanine. 2 ATP + Ammonia + 7-Carboxy-7-carbaguanine <=> 2 AMP + 2 Diphosphate + 7-Cyano-7-carbaguanine (R09978, EC 6.3.4.20). Catalysed by 7-cyano-7-deazaguanine synthase: queC_[H] (TVNIR_3365).
Step 8: 7-Cyano-7-carbaguanine <=> 7-Aminomethyl-7-carbaguanine. 7-Aminomethyl-7-carbaguanine + 2 NADP+ <=> 7-Cyano-7-carbaguanine + 2 NADPH + 2 H+ (R07605, EC 1.7.1.13). Catalysed by 7-cyano-7-deazaguanine reductase: queF_[H] (TVNIR_1418).

[UDP-MurNAc biosynthesis, Fru-6P => UDP-MurNAc (module M00995, complete in this genome)]
Step 1: D-Fructose 6-phosphate <=> D-Glucosamine 6-phosphate. L-Glutamine + D-Fructose 6-phosphate <=> L-Glutamate + D-Glucosamine 6-phosphate (R00768, EC 2.6.1.16). Catalysed by glutamine---fructose-6-phosphate transaminase (isomerizing): glmS_[H] (TVNIR_3719).
Step 2: D-Glucosamine 6-phosphate <=> alpha-D-Glucosamine 1-phosphate. alpha-D-Glucosamine 1-phosphate <=> D-Glucosamine 6-phosphate (R02060, EC 5.4.2.10). Catalysed by phosphoglucosamine mutase: glmM_[H] (TVNIR_3129).
Step 3: alpha-D-Glucosamine 1-phosphate <=> N-Acetyl-alpha-D-glucosamine 1-phosphate. Acetyl-CoA + alpha-D-Glucosamine 1-phosphate <=> CoA + N-Acetyl-alpha-D-glucosamine 1-phosphate (R05332, EC 2.3.1.157). Catalysed by bifunctional UDP-N-acetylglucosamine pyrophosphorylase / glucosamine-1-phosphate N-acetyltransferase: glmU_[H] (TVNIR_3718).
Step 4: N-Acetyl-alpha-D-glucosamine 1-phosphate <=> UDP-N-acetyl-alpha-D-glucosamine. UTP + N-Acetyl-alpha-D-glucosamine 1-phosphate <=> Diphosphate + UDP-N-acetyl-alpha-D-glucosamine (R00416, EC 2.7.7.23). Catalysed by bifunctional UDP-N-acetylglucosamine pyrophosphorylase / glucosamine-1-phosphate N-acetyltransferase: glmU_[H].
Step 5: UDP-N-acetyl-alpha-D-glucosamine <=> UDP-N-acetyl-3-(1-carboxyvinyl)-D-glucosamine. Phosphoenolpyruvate + UDP-N-acetyl-alpha-D-glucosamine <=> UDP-N-acetyl-3-(1-carboxyvinyl)-D-glucosamine + Orthophosphate (R00660, EC 2.5.1.7). Catalysed by UDP-N-acetylglucosamine 1-carboxyvinyltransferase: murA_[H] (TVNIR_2629).
Step 6: UDP-N-acetyl-3-(1-carboxyvinyl)-D-glucosamine <=> UDP-N-acetylmuramate. UDP-N-acetylmuramate + NAD+ <=> UDP-N-acetyl-3-(1-carboxyvinyl)-D-glucosamine + NADH + H+ (R03191, EC 1.3.1.98). Catalysed by UDP-N-acetylmuramate dehydrogenase: murB_[H] (TVNIR_2602). Alternatively: UDP-N-acetylmuramate + NADP+ <=> UDP-N-acetyl-3-(1-carboxyvinyl)-D-glucosamine + NADPH + H+ (R03192, EC 1.3.1.98). Catalysed by UDP-N-acetylmuramate dehydrogenase: murB_[H].

[Methylcitrate cycle (module M00982, complete in this genome)]
Step 1: Oxaloacetate + Propanoyl-CoA <=> 2-Methylcitrate. 2-Methylcitrate + CoA <=> Propanoyl-CoA + Oxaloacetate + H2O (R00931, EC 2.3.3.5). Catalysed by 2-methylcitrate synthase: prpC_[H].
Step 2: 2-Methylcitrate <=> 2-Methyl-trans-aconitate. Reaction R11263. No gene is listed for this step.
Step 3: 2-Methyl-trans-aconitate <=> (Z)-But-2-ene-1,2,3-tricarboxylate. Reaction R11264. No gene is listed for this step.
  Alternative to steps 2-3: 2-Methylcitrate <=> (Z)-But-2-ene-1,2,3-tricarboxylate. 2-Methylcitrate <=> (Z)-But-2-ene-1,2,3-tricarboxylate + H2O (R04424, EC 4.2.1.79). Catalysed by 2-methylcitrate dehydratase: prpD_[H] (TVNIR_3342).
Step 4: (Z)-But-2-ene-1,2,3-tricarboxylate <=> (2S,3R)-3-Hydroxybutane-1,2,3-tricarboxylate. (2S,3R)-3-Hydroxybutane-1,2,3-tricarboxylate <=> (Z)-But-2-ene-1,2,3-tricarboxylate + H2O (R04425, EC 4.2.1.99). Catalysed by aconitate hydratase A / 2-methylisocitrate dehydratase: acnA_[H].
Step 5: (2S,3R)-3-Hydroxybutane-1,2,3-tricarboxylate <=> Succinate. (2S,3R)-3-Hydroxybutane-1,2,3-tricarboxylate <=> Pyruvate + Succinate (R00409, EC 4.1.3.30). Catalysed by isocitrate/methylisocitrate lyase: aceA_[H] (TVNIR_2247); methylisocitrate lyase: prpB_[H] (TVNIR_3340).
Step 6: Succinate <=> Fumarate. Reaction R02164 (frdA_[H], sdhA_[H], sdhB_[H], sdhC_[H], TVNIR_1444, frdB_[H], frdC_[H]), as in step 8 of module M00009.
Step 7: Fumarate <=> (S)-Malate. Reaction R01082 (fumC_[H]), as in step 9 of module M00009.
Step 8: (S)-Malate <=> Oxaloacetate. Reaction R00342 (mdh_[H]), as in step 10 of module M00009.

[Tryptophan biosynthesis, chorismate => tryptophan (module M00023, complete in this genome)]
Step 1: Chorismate <=> Anthranilate. Chorismate + Ammonia <=> Anthranilate + Pyruvate + H2O (R00985, EC 4.1.3.27). Catalysed by anthranilate synthase component I: trpE_[H] (TVNIR_0354); anthranilate synthase component II: trpG_[H] (TVNIR_0358). Alternatively: Chorismate + L-Glutamine <=> Anthranilate + Pyruvate + L-Glutamate (R00986, EC 4.1.3.27). Catalysed by anthranilate synthase component I: trpE_[H]; anthranilate synthase component II: trpG_[H].
Step 2: Anthranilate <=> N-(5-Phospho-D-ribosyl)anthranilate. N-(5-Phospho-D-ribosyl)anthranilate + Diphosphate <=> Anthranilate + 5-Phospho-alpha-D-ribose 1-diphosphate (R01073, EC 2.4.2.18). Catalysed by anthranilate phosphoribosyltransferase: trpD_[H] (TVNIR_0359).
Step 3: N-(5-Phospho-D-ribosyl)anthranilate <=> 1-(2-Carboxyphenylamino)-1-deoxy-D-ribulose 5-phosphate (R03509, EC 5.3.1.24). Catalysed by phosphoribosylanthranilate isomerase: trpF_[H] (TVNIR_1219).
Step 4: 1-(2-Carboxyphenylamino)-1-deoxy-D-ribulose 5-phosphate <=> Indoleglycerol phosphate. 1-(2-Carboxyphenylamino)-1-deoxy-D-ribulose 5-phosphate <=> Indoleglycerol phosphate + CO2 + H2O (R03508, EC 4.1.1.48). Catalysed by indole-3-glycerol phosphate synthase: trpC_[H] (TVNIR_0360).
